KBase model GCF_002234495.1: Glycolysis / Gluconeogenesis
Organism: Arenibacter algicola
21 reactions and 30 genes.
The model file names no subsystems; reactions are grouped by the subsystem or pathway that their identifiers have in BiGG, VMH, KEGG or MetaCyc, so a group may be only a fragment of its pathway.

1. ATP:oxaloacetate carboxy-lyase (transphosphorylating;phosphoenolpyruvate-forming) (rxn00247_c0), EC 4.1.1.49
   ATP + Oxaloacetate → ADP + CO2 + Phosphoenolpyruvate  (cytosol)
   Genes: AREALGSMS7_RS04115

2. ATP:pyruvate 2-O-phosphotransferase (rxn00148_c0), EC 2.7.1.40
   ATP + Pyruvate ⇌ ADP + Phosphoenolpyruvate + H+  (cytosol)
   Genes: AREALGSMS7_RS05260

3. 2-phospho-D-glycerate hydro-lyase (phosphoenolpyruvate-forming) (rxn00459_c0), EC 4.2.1.11
   2-Phospho-D-glycerate ⇌ H2O + Phosphoenolpyruvate  (cytosol)
   Genes: AREALGSMS7_RS01425

4. (S)-Lactate:NAD+ oxidoreductase (rxn00499_c0), EC 1.1.1.27
   NAD + L-Lactate ⇌ NADH + Pyruvate + H+  (cytosol)
   Genes: AREALGSMS7_RS08415

5. pyruvate:thiamin diphosphate acetaldehydetransferase (decarboxylating) (rxn00011_c0), EC 1.2.4.1, 2.2.1.6, 4.1.1.1
   Pyruvate + TPP + H+ → CO2 + 2-Hydroxyethyl-ThPP  (cytosol)
   Genes: (AREALGSMS7_RS20450 and AREALGSMS7_RS20445) or (AREALGSMS7_RS02055 and AREALGSMS7_RS01845)

6. 2-(alpha-Hydroxyethyl)thiamine diphosphate:lipoamide (rxn02342_c0), EC 1.2.4.1
   Lipoamide + 2-Hydroxyethyl-ThPP ⇌ TPP + S-Acetyldihydrolipoamide  (cytosol)
   Genes: AREALGSMS7_RS02055 and AREALGSMS7_RS01845

7. acetyl-CoA:enzyme N6-(dihydrolipoyl)lysine S-acetyltransferase (rxn01871_c0), EC 2.3.1.12
   Acetyl-CoA + Dihydrolipoamide ⇌ CoA + S-Acetyldihydrolipoamide  (cytosol)
   Genes: AREALGSMS7_RS02050

8. glycogen synthase (ADPGlc) (rxn08615_c0), EC 2.4.1.21
   ADPglucose + glycogen(n-1) ⇌ ADP + Glycogen  (cytosol)
   Genes: AREALGSMS7_RS01420

9. 2-Phospho-D-glycerate 2,3-phosphomutase (rxn01106_c0), EC 5.4.2.1, 5.4.2.11, 5.4.2.12
   2-Phospho-D-glycerate ⇌ 3-Phosphoglycerate  (cytosol)
   Genes: AREALGSMS7_RS00630

10. ATP:3-phospho-D-glycerate 1-phosphotransferase (rxn01100_c0), EC 2.7.2.3
   ATP + 3-Phosphoglycerate ⇌ ADP + 1,3-Bisphospho-D-glycerate  (cytosol)
   Genes: AREALGSMS7_RS07000

11. D-Glyceraldehyde-3-phosphate:NAD+ oxidoreductase(phosphorylating) (rxn00781_c0), EC 1.2.1.12, 1.2.1.59
   NAD + Phosphate + Glyceraldehyde3-phosphate ⇌ NADH + H+ + 1,3-Bisphospho-D-glycerate  (cytosol)
   Genes: AREALGSMS7_RS11485 or (AREALGSMS7_RS22920 and AREALGSMS7_RS00475 and AREALGSMS7_RS00875)

12. D-Glyceraldehyde-3-phosphate:NADP+ oxidoreductase(phosphorylating) (rxn00782_c0), EC 1.2.1.13, 1.2.1.59
   NADPH + H+ + 1,3-Bisphospho-D-glycerate → NADP + Phosphate + Glyceraldehyde3-phosphate  (cytosol)
   Genes: AREALGSMS7_RS11485

13. D-glyceraldehyde-3-phosphate aldose-ketose-isomerase (rxn00747_c0), EC 5.3.1.1
   Glyceraldehyde3-phosphate ⇌ Glycerone-phosphate  (cytosol)
   Genes: AREALGSMS7_RS14400

14. Ethanol:NAD+ oxidoreductase (rxn00543_c0), EC 1.1.1.1, 1.1.1.71
   NAD + Ethanol ⇌ NADH + H+ + Acetaldehyde  (cytosol)
   Genes: AREALGSMS7_RS14225 and AREALGSMS7_RS10095

15. Acetaldehyde:NAD+ oxidoreductase (rxn00506_c0), EC 1.2.1.3, 1.2.1.5
   H2O + NAD + Acetaldehyde → NADH + Acetate + 2 H+  (cytosol)
   Genes: AREALGSMS7_RS15660 and AREALGSMS7_RS02815 and AREALGSMS7_RS04285 and AREALGSMS7_RS10090

16. Acetate:CoA ligase (AMP-forming) (rxn00175_c0), EC 6.2.1.1
   ATP + CoA + Acetate ⇌ PPi + AMP + Acetyl-CoA + H+  (cytosol)
   Genes: AREALGSMS7_RS16600

17. alpha-D-Glucose 1-phosphate 1,6-phosphomutase (rxn00704_c0), EC 5.4.2.2, 5.4.2.5
   Glucose-1-phosphate ⇌ D-glucose-6-phosphate  (cytosol)
   Genes: AREALGSMS7_RS19220

18. alpha-D-Glucose 6-phosphate ketol-isomerase (rxn01977_c0), EC 5.1.3.15, 5.3.1.9
   D-glucose-6-phosphate ⇌ beta-D-Glucose 6-phosphate  (cytosol)
   Genes: AREALGSMS7_RS04870

19. beta-D-Glucose 6-phosphate ketol-isomerase (rxn02380_c0), EC 5.3.1.9
   beta-D-Glucose 6-phosphate ⇌ D-fructose-6-phosphate  (cytosol)
   Genes: AREALGSMS7_RS04870

20. ATP:beta-D-glucose 6-phosphotransferase (rxn01169_c0), EC 2.7.1.1, 2.7.1.2
   ATP + beta-D-Glucose ⇌ ADP + H+ + beta-D-Glucose 6-phosphate  (cytosol)
   Genes: AREALGSMS7_RS08540 and AREALGSMS7_RS17445

21. D-glucose 1-epimerase (rxn01171_c0), EC 5.1.3.3
   D-Glucose ⇌ beta-D-Glucose  (cytosol)
   Genes: AREALGSMS7_RS16525 and AREALGSMS7_RS15115